SRR9221997.asm1 (Gibbons-Lab/2021_microbiome_course_data): Carbohydrates and related molecules
Organism: an organism or community that the file does not name
8 reactions and 6 genes.
The model file names no subsystems; reactions are grouped by the subsystem or pathway that their identifiers have in BiGG, VMH, KEGG or MetaCyc, so a group may be only a fragment of its pathway.

- L-Arabinose + H+ + NADPH ⇌ L Arabinitol + NADP+ in the cytosol. Arabinose reductase (EC 1.1.1.2, 1.1.1.21), encoded by k141_143_19. MetaNetX MNXR95911.
- Cellobiose + H2O → 2 D-Glucose in the extracellular space. Beta glucosidase  cellobiose (EC 3.2.1.21, 3.2.1.74), encoded by k141_169_1 or k141_64_14. KEGG R00306, R06104; MetaNetX MNXR96241.
- H2O + Alpha Methyl D glucoside → D-Glucose + Methanol in the extracellular space. Beta glucosidase  methyl alpha D glucoside (EC 3.2.1.21), encoded by k141_169_1. MetaNetX MNXR142673.
- H2O + Beta Methylglucoside → D-Glucose + Methanol in the extracellular space. Beta glucosidase (EC 3.2.1.21), encoded by k141_169_1. MetaNetX MNXR96248.
- Formamide + H2O → Formate + Ammonium in the cytosol. FORAMD (EC 3.5.1.49), encoded by k141_161_49. Rhea 21948, 21949; KEGG R00524; MetaNetX MNXR99615.
- Dextrin + 2 H2O → 2 D-Glucose in the cytosol. Maltodextrin glucosidase  dextrin, encoded by k141_161_6. MetaNetX MNXR101624.
- Beta D glucose 6 phosphate ⇌ Beta D Glucose 1 phosphate in the cytosol. B phosphoglucomutase (EC 5.4.2.6), encoded by k141_17_9. Rhea 20113, 20114; KEGG R02728; MetaNetX MNXR102549.
- H2O + Salicin 6-phosphate → 2 Hydroxymethyl phenol + D-Glucose 6-phosphate in the cytosol. Salicin 6 phosphate glucohydrolase (EC 3.2.1.86), encoded by k141_64_14. MetaNetX MNXR95104.

Genes: k141_143_19, k141_169_1, k141_64_14, k141_161_49, k141_161_6, k141_17_9